Lactobacillus helveticus CIRM-BIA 104 (Tjmoutinho/Lactobacillus): Fatty acid elongation
Organism: Lactobacillus helveticus
6 reactions and 1 gene.
The model file names no subsystems; reactions are grouped by the subsystem or pathway that their identifiers have in BiGG, VMH, KEGG or MetaCyc, so a group may be only a fragment of its pathway.

1. Hexanoyl-CoA:acetyl-CoA C-acyltransferase (rxn03248_c), EC 2.3.1.16
   Acetyl-CoA + Hexanoyl-CoA <-> CoA + 3-Oxooctanoyl-CoA  (cytosol)
   Genes: 1226333_._3_._peg_._2072

2. Octanoyl-CoA:acetyl-CoA C-acyltransferase (rxn02680_c), EC 2.3.1.16
   Acetyl-CoA + Octanoyl-CoA <-> CoA + 3-Oxodecanoyl-CoA  (cytosol)
   Genes: 1226333_._3_._peg_._2072

3. myristoyl-CoA:acetylCoA C-myristoyltransferase (rxn02804_c), EC 2.3.1.155, 2.3.1.16
   Acetyl-CoA + Myristoyl-CoA <-> CoA + 3-Oxopalmitoyl-CoA  (cytosol)
   Genes: 1226333_._3_._peg_._2072

4. Decanoyl-CoA:acetyl-CoA C-acyltransferase (rxn03243_c), EC 2.3.1.16
   Acetyl-CoA + Decanoyl-CoA <-> CoA + 3-Oxododecanoyl-CoA  (cytosol)
   Genes: 1226333_._3_._peg_._2072

5. butanoyl-CoA:acetyl-CoA C-butanoyltransferase (rxn00874_c), EC 2.3.1.16, 2.3.1.9
   Acetyl-CoA + Butyryl-CoA <-> CoA + 3-Oxohexanoyl-CoA  (cytosol)
   Genes: 1226333_._3_._peg_._2072 or 1226333_._3_._peg_._2072

6. Lauroyl-CoA:acetyl-CoA C-acyltransferase (rxn06510_c), EC 2.3.1.16
   Acetyl-CoA + Lauroyl-CoA <-> CoA + 3-Oxotetradecanoyl-CoA  (cytosol)
   Genes: 1226333_._3_._peg_._2072